# Oxidative phosphorylation - Rhodovulum sp. HP10
KEGG pathway rhov00190
Organism: Rhodovulum sp. HP10 (Prokaryotes > Bacteria > Alphaproteobacteria > Rhodovulum)
Genes are placed on KEGG's reference pathway by orthology. The organism may not use every step.
Class: Metabolism > Energy metabolism

Reactions:
* Ubiquinone + NADH + H+ => Ubiquinol + NAD+. Ubiquinone + NADH + H+ + 4 H+ <=> Ubiquinol + NAD+ + 4 H+ (R11945, EC 7.1.1.2). Catalysed by NADH-quinone oxidoreductase subunit B: ACK8CO_03450.

Other genes on the map:
* ACK8CO_03455: NADH-quinone oxidoreductase subunit
* ACK8CO_03445: NADH-quinone oxidoreductase subunit

Modules complete in this genome:
* Cytochrome c oxidase, cbb3-type (M00156)
* Cytochrome bd ubiquinol oxidase (M00153)
* Succinate dehydrogenase, prokaryotes (M00149)
* Cytochrome bc1 complex respiratory unit (M00151)
* F-type ATPase, prokaryotes and chloroplasts (M00157)
